Cardiolipin Biosynthesis CL(i-13:0/i-12:0/a-25:0/i-24:0)[rac] (SMP0554935)

Organism: Bos taurus
Category: Metabolite Pathway / Metabolic
Propagated by homology from SMP0376745

Description
Cardiolipin (CL) is an important component of the inner mitochondrial membrane where it constitutes about 20% of the total lipid composition. It is essential for the optimal function of numerous enzymes that are involved in mitochondrial energy metabolism (Wikipedia). Cardiolipin biosynthesis occurs mainly in the mitochondria, but there also exists an alternative synthesis route for CDP-diacylglycerol that takes place in the endoplasmic reticulum. This second route may supplement this pathway. All membrane-localized enzymes are coloured dark green in the image. First, dihydroxyacetone phosphate (or glycerone phosphate) from glycolysis is used by the cytosolic enzyme glycerol-3-phosphate dehydrogenase [NAD(+)] to synthesize sn-glycerol 3-phosphate. Second, the mitochondrial outer membrane enzyme glycerol-3-phosphate acyltransferase esterifies an acyl-group to the sn-1 position of sn-glycerol 3-phosphate to form 1-acyl-sn-glycerol 3-phosphate (lysophosphatidic acid or LPA). Third, the enzyme 1-acyl-sn-glycerol-3-phosphate acyltransferase converts LPA into phosphatidic acid (PA or 1,2-diacyl-sn-glycerol 3-phosphate) by esterifying an acyl-group to the sn-2 position of the glycerol backbone. PA is then transferred to the inner mitochondrial membrane to continue cardiolipin synthesis. Fourth, magnesium-dependent phosphatidate cytidylyltransferase catalyzes the conversion of PA into CDP-diacylglycerol. Fifth, CDP-diacylglycerol--glycerol-3-phosphate 3-phosphatidyltransferase synthesizes phosphatidylglycerophosphate (PGP). Sixth, phosphatidylglycerophosphatase and protein-tyrosine phosphatase dephosphorylates PGP to form phosphatidylglycerol (PG). Last, cardiolipin synthase catalyzes the synthesis of cardiolipin by transferring a phosphatidyl group from a second CDP-diacylglycerol to PG. It requires a divalent metal cation cofactor.

Proteins
Glycerol-3-phosphate dehydrogenase [NAD(+)], cytoplasmic (GPD1, Q5EA88); Glycerol-3-phosphate dehydrogenase [NAD(+)], cytoplasmic (GPD1, Q2HJE6); Phosphatidate cytidylyltransferase 2 (CDS2, A0JNC1); CDP-diacylglycerol--glycerol-3-phosphate 3-phosphatidyltransferase, mitochondrial (PGS1, Q2KJ28); Glycerol-3-phosphate acyltransferase; 1-Acyl-sn-glycerol-3-phosphate acyltransferase epsilon; Phosphatidylglycerophosphatase and protein-tyrosine phosphatase 1; Cardiolipin synthase

Genes in the diagram
GPAM, AGPAT4, PTPMT1, CRLS1

Metabolites
CDP-DG(a-25:0/i-24:0); CDP-DG(i-13:0/i-12:0); Coenzyme A; Cytidine monophosphate; Cytidine triphosphate; Dihydroxyacetone phosphate; Glycerol 3-phosphate; Hydrogen Ion; Isododecanoyl-CoA; Isotridecanoyl-CoA; LysoPA(i-13:0/0:0); NAD; NADH; PA(i-13:0/i-12:0); PG(16:0/16:0); PGP(i-13:0/i-12:0); Phosphate; Pyrophosphate; Water

Reactions among these elements
1. Dihydroxyacetone phosphate + NADH => Glycerol 3-phosphate + NAD; enzyme: Glycerol-3-phosphate dehydrogenase [NAD(+)], cytoplasmic (GPD1)
2. Isotridecanoyl-CoA + Glycerol 3-phosphate => Coenzyme A + LysoPA(i-13:0/0:0); enzyme: Glycerol-3-phosphate acyltransferase
3. LysoPA(i-13:0/0:0) + Isododecanoyl-CoA => PA(i-13:0/i-12:0) + Coenzyme A; enzyme: 1-Acyl-sn-glycerol-3-phosphate acyltransferase epsilon
4. Cytidine triphosphate + PA(i-13:0/i-12:0) => Pyrophosphate + CDP-DG(i-13:0/i-12:0); enzyme: Phosphatidate cytidylyltransferase 2
5. CDP-DG(i-13:0/i-12:0) + Glycerol 3-phosphate => PGP(i-13:0/i-12:0) + Cytidine monophosphate; enzyme: CDP-diacylglycerol--glycerol-3-phosphate 3-phosphatidyltransferase, mitochondrial

References
PMID 16305752, PMID 16276094, PMID 19393038